One subsystem of AGORA2 Bifidobacterium pseudocatenulatum IPLA36007, a genome-scale metabolic model of Bifidobacterium pseudocatenulatum IPLA36007, version 2.01: 13 reactions and 6 genes.

- Citrate <=> cis-Aconitate + H2O in the cytosol. aconitase (half-reaction A, Citrate hydro-lyase) (EC 4.2.1.3), encoded by AW18_RS08920 and unknown gene. MetaNetX MNXR443.
- cis-Aconitate + H2O <=> Isocitrate in the cytosol. aconitase (half-reaction B, Isocitrate hydro-lyase) (EC 4.2.1.3), encoded by unknown gene and AW18_RS08920. MetaNetX MNXR30609.
- Citrate + CoA + H+ <=> Acetyl-CoA + H2O + Oxaloacetate in the cytosol. Oxaloacetate synthase, reversible (EC 2.3.3.1, 2.3.3.3, 4.1.3.7), encoded by AW18_RS07395. MetaNetX MNXR1298.
- L-malate + NAD+ <=> H+ + NADH + Oxaloacetate in the cytosol. Malate Dehydrogenase (EC 1.1.1.299, 1.1.1.37), no gene assigned. Rhea 21435; KEGG R00342; MetaNetX MNXR101439.
- ATP + Oxaloacetate => ADP + CO2 + Phosphoenolpyruvate in the cytosol. phosphoenolpyruvate carboxykinase (EC 4.1.1.49), no gene assigned.
- FADH2 + Ubiquinone-8 <=> FAD + Ubiquinol-8 in the cytosol. succinate dehyrdogenase (EC 1.3.99.1), encoded by AW18_RS06585 and AW18_RS06580. MetaNetX MNXR84240.
- Fumarate + Menaquinol 8 => Menaquinone 8 + Succinate in the cytosol. fumarate reductase (EC 1.3.99.1), encoded by AW18_RS06580 or (AW18_RS06580 and AW18_RS06585). MetaNetX MNXR26704.
- FAD + Succinate <=> FADH2 + Fumarate in the cytosol. succinate dehydrogenase (EC 1.3.5.2), encoded by AW18_RS06585 and AW18_RS06580 and unknown gene. MetaNetX MNXR82874.
- 2-Demethylmenaquinol 8 + Fumarate => 2-Demethylmenaquinone 8 + Succinate in the cytosol. fumarate reductase (EC 1.3.99.1), encoded by AW18_RS06580 or (AW18_RS06585 and AW18_RS06580). MetaNetX MNXR69006.
- Ubiquinone-8 + Succinate => Fumarate + Ubiquinol-8 in the cytosol. succinate dehydrogenase (irreversible) (EC 1.3.5.2), encoded by AW18_RS06580 or (AW18_RS06585 and AW18_RS06580). MetaNetX MNXR69008.
- Fumarate + Ubiquinol-8 => Ubiquinone-8 + Succinate in the cytosol. fumarate reductase (EC 1.3.99.1), no gene assigned.
- ATP + CoA + Succinate <=> ADP + phosphate + Succinyl-CoA in the cytosol. succinyl-CoA synthetase (ADP-forming) (EC 6.2.1.5), encoded by AW18_RS01195 and AW18_RS01190. MetaNetX MNXR4958.
- Fumarate + H2O <=> L-malate in the cytosol. Fumarase (EC 4.2.1.2), no gene assigned. Rhea 12463; KEGG R01082; MetaNetX MNXR99705.

Subsystem: Citric acid cycle